Fatty acid synthesis in Bacillus atrophaeus ATCC 9372 1 (part 2 of 2)
Subsystem of AGORA2 Bacillus atrophaeus ATCC 9372 1, a genome-scale metabolic model of Bacillus atrophaeus ATCC 9372 1, version 2.01. It holds 145 reactions and 30 genes.

77. 14-methyl-3-oxo-pentadecanoyl-ACPNADP+ oxidoreductase, EC 1.1.1.100
   14-methyl-3-oxo-pentadecanoyl-ACP + H+ + NADPH <-> 14-methyl-3-hydroxy-pentadecanoyl-ACP + NADP+  (cytosol)
   Genes: BATRMS_RS03705 or BATRMS_RS17135 or BATRMS_RS05880 or BATRMS_RS13405 or BATRMS_RS00290
   MetaNetX MNXR27704

78. 12-methyl-trans-tridec-2-enoyl-ACPNAD+ oxidoreductase (A-specific), EC 1.3.1.9
   12-methyl-trans-tridec-2-enoyl-ACP + H+ + NADH -> 12-methyl-tridecanoyl-ACP + NAD+  (cytosol)
   Genes: BATRMS_RS08005
   MetaNetX MNXR27723

79. enoyl-[acyl-carrier-protein] reductase (NADH) (n-C14:0), EC 1.3.1.9
   H+ + NADH + trans-Tetradec-2-enoyl-[acyl-carrier protein] -> Myristoyl-ACP (n-C14:0ACP) + NAD+  (cytosol)
   Genes: BATRMS_RS08005
   MetaNetX MNXR68773

80. 3-oxoacyl-[acyl-carrier-protein] synthase (n-C16:0), EC 2.3.1.41
   H+ + Malonyl-[acyl-carrier protein] + Myristoyl-ACP (n-C14:0ACP) -> 3-Oxohexadecanoyl-[acyl-carrier protein] + acyl carrier protein + CO2  (cytosol)
   Genes: (BATRMS_RS17125 or BATRMS_RS08205) and (BATRMS_RS08750 or BATRMS_RS08210)
   MetaNetX MNXR81383

81. 3-oxoacyl-[acyl-carrier-protein] reductase (n-C16:0), EC 1.1.1.100
   3-Oxohexadecanoyl-[acyl-carrier protein] + H+ + NADPH <-> R-3-hydroxypalmitoyl-[acyl-carrier protein] + NADP+  (cytosol)
   Genes: BATRMS_RS00290 or BATRMS_RS13405 or BATRMS_RS05880 or BATRMS_RS17135 or BATRMS_RS03705
   MetaNetX MNXR68186

82. enoyl-[acyl-carrier-protein] reductase (NADPH) (n-C14:0), EC 1.3.1.10
   H+ + NADPH + trans-Tetradec-2-enoyl-[acyl-carrier protein] -> Myristoyl-ACP (n-C14:0ACP) + NADP+  (cytosol)
   Genes: BATRMS_RS20220
   MetaNetX MNXR68774

83. 14mtpentdec2eACP[c][e]:nad[c]P+ oxidoreductase (A-specific), EC 1.3.1.10
   14-methyl-trans-pentadec-2-enoyl-ACP + H+ + NADPH -> 14-methyl-pentadecanoyl-ACP + NADP+  (cytosol)
   Genes: BATRMS_RS20220
   MetaNetX MNXR27706

84. 14-methyl-trans-pentadec-2-enoyl-ACPNAD+ oxidoreductase (A-specific), EC 1.3.1.9
   14-methyl-trans-pentadec-2-enoyl-ACP + H+ + NADH -> 14-methyl-pentadecanoyl-ACP + NAD+  (cytosol)
   Genes: BATRMS_RS08005
   MetaNetX MNXR27724

85. enoyl-[acyl-carrier-protein] reductase (NADH) (n-C16:0), EC 1.3.1.9
   H+ + NADH + trans-Hexadec-2-enoyl-[acyl-carrier protein] -> NAD+ + Palmitoyl-ACP (n-C16:0ACP)  (cytosol)
   Genes: BATRMS_RS08005
   MetaNetX MNXR74372

86. 3-oxoacyl-[acyl-carrier-protein] synthase (n-C18:0), EC 2.3.1.41
   H+ + Malonyl-[acyl-carrier protein] + Palmitoyl-ACP (n-C16:0ACP) -> 3-Oxooctadecanoyl-[acyl-carrier protein] + acyl carrier protein + CO2  (cytosol)
   Genes: (BATRMS_RS08750 or BATRMS_RS08210) and (BATRMS_RS17125 or BATRMS_RS08205)
   MetaNetX MNXR79893

87. 3-oxoacyl-[acyl-carrier-protein] reductase (n-C18:0), EC 1.1.1.100
   3-Oxooctadecanoyl-[acyl-carrier protein] + H+ + NADPH <-> (R)-3-Hydroxyoctadecanoyl-[acyl-carrier protein] + NADP+  (cytosol)
   Genes: BATRMS_RS00290 or BATRMS_RS05880 or BATRMS_RS13405 or BATRMS_RS03705 or BATRMS_RS17135
   MetaNetX MNXR27735

88. enoyl-[acyl-carrier-protein] reductase (NADPH) (n-C16:0), EC 1.3.1.10
   H+ + NADPH + trans-Hexadec-2-enoyl-[acyl-carrier protein] -> NADP+ + Palmitoyl-ACP (n-C16:0ACP)  (cytosol)
   Genes: BATRMS_RS20220
   MetaNetX MNXR74373

89. enoyl-[acyl-carrier-protein] reductase (NADH) (n-C18:0), EC 1.3.1.9
   H+ + NADH + trans-octadec-2-enoyl-[acyl-carrier protein] -> NAD+ + Octadecanoyl-ACP (n-C18:0ACP)  (cytosol)
   Genes: BATRMS_RS08005
   MetaNetX MNXR27738

90. enoyl-[acyl-carrier-protein] reductase (NADPH) (n-C18:0), EC 1.3.1.10
   H+ + NADPH + trans-octadec-2-enoyl-[acyl-carrier protein] -> NADP+ + Octadecanoyl-ACP (n-C18:0ACP)  (cytosol)
   Genes: BATRMS_RS20220
   MetaNetX MNXR27737

91. enoyl-[acyl-carrier-protein] reductase (NADH) (n-C4:0), EC 1.3.1.9
   But-2-enoyl-[acyl-carrier protein] + H+ + NADH -> Butyryl-ACP (n-C4:0ACP) + NAD+  (cytosol)
   Genes: BATRMS_RS08005

92. 3-oxoacyl-[acyl-carrier-protein] synthase (n-C6:0), EC 2.3.1.41
   Butyryl-ACP (n-C4:0ACP) + H+ + Malonyl-[acyl-carrier protein] -> 3-Oxohexanoyl-[acyl-carrier protein] + acyl carrier protein + CO2  (cytosol)
   Genes: (BATRMS_RS08210 or BATRMS_RS08750) and (BATRMS_RS17125 or BATRMS_RS08205)
   MetaNetX MNXR81385

93. 3-oxoacyl-[acyl-carrier-protein] reductase (n-C6:0), EC 1.1.1.100
   3-Oxohexanoyl-[acyl-carrier protein] + H+ + NADPH <-> (R)-3-Hydroxyhexanoyl-[acyl-carrier protein] + NADP+  (cytosol)
   Genes: BATRMS_RS03705 or BATRMS_RS17135 or BATRMS_RS00290 or BATRMS_RS13405 or BATRMS_RS05880
   MetaNetX MNXR68190

94. enoyl-[acyl-carrier-protein] reductase (NADPH) (n-C4:0), EC 1.3.1.10
   But-2-enoyl-[acyl-carrier protein] + H+ + NADPH -> Butyryl-ACP (n-C4:0ACP) + NADP+  (cytosol)
   Genes: BATRMS_RS20220
   MetaNetX MNXR1844

95. 4mtpent2eACP[c][e]:nad[c]P+ oxidoreductase (A-specific), EC 1.3.1.10
   4-methyl-trans-pent-2-enoyl-ACP + H+ + NADPH -> 4-methyl-pentanoyl-ACP + NADP+  (cytosol)
   Genes: BATRMS_RS20220
   MetaNetX MNXR27686

96. 4-methyl-pentanoyl-ACPmalonyl-[acyl-carrier-protein] C-acyltransferase (decarboxylating), EC 2.3.1.41
   4-methyl-pentanoyl-ACP + H+ + Malonyl-[acyl-carrier protein] -> 6-methyl-3-oxo-heptanoyl-ACP + acyl carrier protein + CO2  (cytosol)
   Genes: (BATRMS_RS08205 or BATRMS_RS17125) and (BATRMS_RS08210 or BATRMS_RS08750)
   MetaNetX MNXR47569

97. 6-methyl-3-oxo-heptanoyl-ACPNADP+ oxidoreductase, EC 1.1.1.100
   6-methyl-3-oxo-heptanoyl-ACP + H+ + NADPH <-> 6-methyl-3-hydroxy-heptanoyl-ACP + NADP+  (cytosol)
   Genes: BATRMS_RS00290 or BATRMS_RS13405 or BATRMS_RS05880 or BATRMS_RS03705 or BATRMS_RS17135
   MetaNetX MNXR27688

98. 4-methyl-trans-pent-2-enoyl-ACPNAD+ oxidoreductase (A-specific), EC 1.3.1.9
   4-methyl-trans-pent-2-enoyl-ACP + H+ + NADH -> 4-methyl-pentanoyl-ACP + NAD+  (cytosol)
   Genes: BATRMS_RS08005
   MetaNetX MNXR27719

99. enoyl-[acyl-carrier-protein] reductase (NADH) (n-C6:0), EC 1.3.1.9
   H+ + NADH + trans-Hex-2-enoyl-[acyl-carrier protein] -> Hexanoyl-ACP (n-C6:0ACP) + NAD+  (cytosol)
   Genes: BATRMS_RS08005
   MetaNetX MNXR68780

100. 3-oxoacyl-[acyl-carrier-protein] synthase (n-C8:0), EC 2.3.1.41
   H+ + Hexanoyl-ACP (n-C6:0ACP) + Malonyl-[acyl-carrier protein] -> 3-Oxooctanoyl-[acyl-carrier protein] + acyl carrier protein + CO2  (cytosol)
   Genes: (BATRMS_RS08210 or BATRMS_RS08750) and (BATRMS_RS08205 or BATRMS_RS17125)
   MetaNetX MNXR81386

101. 3-oxoacyl-[acyl-carrier-protein] reductase (n-C8:0), EC 1.1.1.100
   3-Oxooctanoyl-[acyl-carrier protein] + H+ + NADPH <-> (R)-3-Hydroxyoctanoyl-[acyl-carrier protein] + NADP+  (cytosol)
   Genes: BATRMS_RS00290 or BATRMS_RS05880 or BATRMS_RS13405 or BATRMS_RS03705 or BATRMS_RS17135
   MetaNetX MNXR68191

102. enoyl-[acyl-carrier-protein] reductase (NADPH) (n-C6:0), EC 1.3.1.10
   H+ + NADPH + trans-Hex-2-enoyl-[acyl-carrier protein] -> Hexanoyl-ACP (n-C6:0ACP) + NADP+  (cytosol)
   Genes: BATRMS_RS20220
   MetaNetX MNXR68781

103. 6mthept2eACP[c][e]:nad[c]P+ oxidoreductase (A-specific), EC 1.3.1.10
   6-methyl-trans-hept-2-enoyl-ACP + H+ + NADPH -> 6-methyl-heptanoyl-ACP + NADP+  (cytosol)
   Genes: BATRMS_RS20220
   MetaNetX MNXR27690

104. 6-methyl-heptanoyl-ACPmalonyl-[acyl-carrier-protein] C-acyltransferase (decarboxylating), EC 2.3.1.41
   6-methyl-heptanoyl-ACP + H+ + Malonyl-[acyl-carrier protein] -> 8-methyl-3-oxo-nonanoyl-ACP + acyl carrier protein + CO2  (cytosol)
   Genes: (BATRMS_RS17125 or BATRMS_RS08205) and (BATRMS_RS08210 or BATRMS_RS08750)
   MetaNetX MNXR47570

105. 8-methyl-3-oxo-nonanoyl-ACPNADP+ oxidoreductase, EC 1.1.1.100
   8-methyl-3-oxo-nonanoyl-ACP + H+ + NADPH <-> 8-methyl-3-hydroxy-nonanoyl-ACP + NADP+  (cytosol)
   Genes: BATRMS_RS03705 or BATRMS_RS17135 or BATRMS_RS00290 or BATRMS_RS05880 or BATRMS_RS13405
   MetaNetX MNXR27692

106. 6-methyl-trans-hept-2-enoyl-ACPNAD+ oxidoreductase (A-specific), EC 1.3.1.9
   6-methyl-trans-hept-2-enoyl-ACP + H+ + NADH -> 6-methyl-heptanoyl-ACP + NAD+  (cytosol)
   Genes: BATRMS_RS08005
   MetaNetX MNXR27720

107. enoyl-[acyl-carrier-protein] reductase (NADH) (n-C8:0), EC 1.3.1.9
   H+ + NADH + trans-Oct-2-enoyl-[acyl-carrier protein] -> NAD+ + Octanoyl-ACP (n-C8:0ACP)  (cytosol)
   Genes: BATRMS_RS08005
   MetaNetX MNXR68782

108. 3-oxoacyl-[acyl-carrier-protein] synthase (n-C10:0), EC 2.3.1.41
   H+ + Malonyl-[acyl-carrier protein] + Octanoyl-ACP (n-C8:0ACP) -> 3-Oxodecanoyl-[acyl-carrier protein] + acyl carrier protein + CO2  (cytosol)
   Genes: (BATRMS_RS08750 or BATRMS_RS08210) and (BATRMS_RS08205 or BATRMS_RS17125)
   MetaNetX MNXR81380

109. 3-oxoacyl-[acyl-carrier-protein] reductase (n-C10:0), EC 1.1.1.100
   3-Oxodecanoyl-[acyl-carrier protein] + H+ + NADPH <-> (R)-3-Hydroxydecanoyl-[acyl-carrier protein] + NADP+  (cytosol)
   Genes: BATRMS_RS03705 or BATRMS_RS17135 or BATRMS_RS13405 or BATRMS_RS05880 or BATRMS_RS00290
   MetaNetX MNXR68183

110. enoyl-[acyl-carrier-protein] reductase (NADPH) (n-C8:0), EC 1.3.1.10
   H+ + NADPH + trans-Oct-2-enoyl-[acyl-carrier protein] -> NADP+ + Octanoyl-ACP (n-C8:0ACP)  (cytosol)
   Genes: BATRMS_RS20220
   MetaNetX MNXR68783

111. 8mtnon2eACP[c][e]:nad[c]P+ oxidoreductase (A-specific), EC 1.3.1.10
   8-methyl-trans-non-2-enoyl-ACP + H+ + NADPH -> 8-methyl-nonanoyl-ACP + NADP+  (cytosol)
   Genes: BATRMS_RS20220
   MetaNetX MNXR27694

112. 8-methyl-nonanoyl-ACPmalonyl-[acyl-carrier-protein] C-acyltransferase (decarboxylating), EC 2.3.1.41
   8-methyl-nonanoyl-ACP + H+ + Malonyl-[acyl-carrier protein] -> 10-methyl-3-oxo-undecanoyl-ACP + acyl carrier protein + CO2  (cytosol)
   Genes: (BATRMS_RS08210 or BATRMS_RS08750) and (BATRMS_RS08205 or BATRMS_RS17125)
   MetaNetX MNXR47571

113. 10-methyl-3-oxo-undecanoyl-ACPNADP+ oxidoreductase, EC 1.1.1.100
   10-methyl-3-oxo-undecanoyl-ACP + H+ + NADPH <-> 10-methyl-3-hydroxy-undecanoyl-ACP + NADP+  (cytosol)
   Genes: BATRMS_RS17135 or BATRMS_RS03705 or BATRMS_RS05880 or BATRMS_RS13405 or BATRMS_RS00290
   MetaNetX MNXR27696

114. 8-methyl-trans-non-2-enoyl-ACPNAD+ oxidoreductase (A-specific), EC 1.3.1.9
   8-methyl-trans-non-2-enoyl-ACP + H+ + NADH -> 8-methyl-nonanoyl-ACP + NAD+  (cytosol)
   Genes: BATRMS_RS08005
   MetaNetX MNXR27721

115. 3-hydroxyacyl-CoA dehydratase (3-hydroxyisobutyryl-CoA), EC 4.2.1.17
   2-Methylprop-2-enoyl-CoA + H2O -> (S)-3-Hydroxyisobutyryl-CoA  (cytosol)
   Genes: WP_003325180.1 or BATRMS_RS05250 or WP_003327703.1 or BATRMS_RS04860 or WP_003327763.1 or WP_003328841.1 or WP_003328842.1
   MetaNetX MNXR32870

116. 3-hydroxyacyl-CoA ((R)-3-hydroxybutanoyl-CoA), EC 4.2.1.55
   (R)-3-hydroxybutanoyl-CoA(4-) <-> crotonoyl-CoA(4-) + H2O  (cytosol)
   Genes: WP_003328767.1
   MetaNetX MNXR154

117. 3-hydroxyacyl-CoA dehydratase (3-hydroxybutanoyl-CoA), EC 4.2.1.17
   (S)-3-hydroxybutanoyl-CoA(4-) <-> crotonoyl-CoA(4-) + H2O  (cytosol)
   Genes: WP_003328842.1 or WP_003328841.1 or WP_003327763.1 or BATRMS_RS04860 or WP_003327703.1 or BATRMS_RS05250 or WP_003325180.1
   MetaNetX MNXR1863

118. 2-Methylprop-2-enoyl-CoA (2-Methylbut-2-enoyl-CoA), EC 4.2.1.17
   2-methylcrotonoyl-CoA(4-) + H2O <-> (2S,3S)-3-hydroxy-2-methylbutanoyl-CoA(4-)  (cytosol)
   Genes: (WP_003327703.1 or BATRMS_RS05250 or WP_003325180.1 or WP_003328842.1 or BATRMS_RS04860 or WP_003327763.1 or WP_003328841.1) or BATRMS_RS10155
   MetaNetX MNXR1873

119. 3-hydroxyacyl-CoA dehydrogenase (2-Methylacetoacetyl-CoA), EC 1.1.1.35
   (2S,3S)-3-hydroxy-2-methylbutanoyl-CoA(4-) + NAD+ <-> 2-methylacetoacetyl-CoA(4-) + H+ + NADH  (cytosol)
   Genes: ((WP_003327006.1 or BATRMS_RS10155) and BATRMS_RS10155) or (WP_003327006.1 or BATRMS_RS10155)
   MetaNetX MNXR2909

120. Fatty-Acid- Coenzyme A Ligase (Tetradecanoate), EC 6.2.1.3
   ATP + CoA + tetradecanoate (n-C14:0) -> AMP + Diphosphate + Tetradecanoyl-CoA (n-C14:0CoA)  (cytosol)
   Genes: BATRMS_RS18010 or BATRMS_RS04870 or WP_003325178.1 or BATRMS_RS08715 or BATRMS_RS19030 or BATRMS_RS10480 or BATRMS_RS13250 or BATRMS_RS19040 or WP_003327720.1

121. C160 Fatty Acid Activation, EC 6.2.1.3
   ATP + CoA + Hexadecanoate (n-C16:0) -> AMP + Palmitoyl-CoA (n-C16:0CoA) + Diphosphate  (cytosol)
   Genes: BATRMS_RS08715 or BATRMS_RS04870 or BATRMS_RS18010 or WP_003325178.1 or BATRMS_RS19030 or BATRMS_RS13250 or BATRMS_RS10480 or BATRMS_RS19040 or WP_003327720.1

122. Fatty-Acid- Coenzyme A Ligase (Hexadecenoate)
   ATP + CoA + Hexadecenoate (n-C16:1) <-> AMP + Hexadecenoyl-CoA (n-C16:1CoA) + Diphosphate  (cytosol)
   Genes: BATRMS_RS19040 or WP_003327720.1 or BATRMS_RS13250 or BATRMS_RS10480 or BATRMS_RS19030 or BATRMS_RS08715 or WP_003325178.1 or BATRMS_RS04870 or BATRMS_RS18010
   MetaNetX MNXR99156

123. C180 Fatty Acid Activation, EC 6.2.1.3
   ATP + CoA + octadecanoate (n-C18:0) -> AMP + Diphosphate + Stearoyl-CoA (n-C18:0CoA)  (cytosol)
   Genes: BATRMS_RS04870 or BATRMS_RS18010 or WP_003325178.1 or BATRMS_RS08715 or BATRMS_RS13250 or BATRMS_RS19030 or BATRMS_RS10480 or BATRMS_RS19040 or WP_003327720.1

124. C181 Fatty Acid Activation, EC 6.2.1.3
   ATP + CoA + octadecenoate (n-C18:1) -> AMP + Octadecenoyl-CoA (n-C18:1CoA) + Diphosphate  (cytosol)
   Genes: WP_003327720.1 or BATRMS_RS19040 or BATRMS_RS13250 or BATRMS_RS19030 or BATRMS_RS10480 or BATRMS_RS08715 or WP_003325178.1 or BATRMS_RS04870 or BATRMS_RS18010

125. fatty-acid--CoA ligase (ANTEISO15), EC 6.2.1.3
   ATP + CoA + Fatty acid (Anteiso-C15:0) <-> fa4coa,Anteiso-C15:0 CoA Anteisopentadecanoyl-CoA + AMP + Diphosphate  (cytosol)
   Genes: BATRMS_RS08715 or WP_003325178.1 or BATRMS_RS04870 or BATRMS_RS18010 or BATRMS_RS19040 or WP_003327720.1 or BATRMS_RS10480 or BATRMS_RS19030 or BATRMS_RS13250
   MetaNetX MNXR27602

126. fatty-acid--CoA ligase (ANTEISO17), EC 6.2.1.3
   ATP + CoA + Fatty acid (Anteiso-C17:0) <-> fa12coa,Anteiso-C17:0 CoA Anteisoheptadecanoyl-CoA + AMP + Diphosphate  (cytosol)
   Genes: BATRMS_RS13250 or BATRMS_RS10480 or BATRMS_RS19030 or WP_003327720.1 or BATRMS_RS19040 or BATRMS_RS08715 or BATRMS_RS04870 or BATRMS_RS18010 or WP_003325178.1
   MetaNetX MNXR27605

127. fatty-acid--CoA ligase (ISO14), EC 6.2.1.3
   ATP + CoA + Fatty acid (Iso-C14:0) <-> AMP + fa1coa,Iso-C14:0 CoA Isotetradecanoyl-CoA + Diphosphate  (cytosol)
   Genes: BATRMS_RS04870 or BATRMS_RS18010 or WP_003325178.1 or BATRMS_RS08715 or BATRMS_RS13250 or BATRMS_RS19030 or BATRMS_RS10480 or BATRMS_RS19040 or WP_003327720.1
   MetaNetX MNXR27601

128. fatty-acid--CoA ligase (ISO15), EC 6.2.1.3
   ATP + CoA + Fatty acid (Iso-C15:0) <-> AMP + fa3coa,Iso-C15:0 CoA Isopentadecanoyl-CoA + Diphosphate  (cytosol)
   Genes: BATRMS_RS04870 or BATRMS_RS18010 or WP_003325178.1 or BATRMS_RS08715 or BATRMS_RS19030 or BATRMS_RS10480 or BATRMS_RS13250 or BATRMS_RS19040 or WP_003327720.1
   MetaNetX MNXR27603

129. fatty-acid--CoA ligase (ISO16), EC 6.2.1.3
   ATP + CoA + Fatty acid (iso-C16:0) <-> AMP + fa6coa,Iso-C16:0 CoA Isohexadecanoyl-CoA + Diphosphate  (cytosol)
   Genes: WP_003327720.1 or BATRMS_RS19040 or BATRMS_RS13250 or BATRMS_RS19030 or BATRMS_RS10480 or WP_003325178.1 or BATRMS_RS04870 or BATRMS_RS18010 or BATRMS_RS08715
   MetaNetX MNXR27604

130. fatty-acid--CoA ligase (ISO17), EC 6.2.1.3
   ATP + CoA + Fatty acid (Iso-C17:0) <-> AMP + fa11coa, Iso-C17:0 CoA Isoheptadecanoyl-CoA + Diphosphate  (cytosol)
   Genes: WP_003327720.1 or BATRMS_RS19040 or BATRMS_RS13250 or BATRMS_RS19030 or BATRMS_RS10480 or BATRMS_RS08715 or WP_003325178.1 or BATRMS_RS04870 or BATRMS_RS18010
   MetaNetX MNXR27606

131. 3-hydroxyacyl-CoA dehydrogenase (acetoacetyl-CoA), EC 1.1.1.35
   Acetoacetyl-CoA + H+ + NADH <-> (S)-3-hydroxybutanoyl-CoA(4-) + NAD+  (cytosol)
   Genes: (BATRMS_RS10155 and (BATRMS_RS10155 or WP_003327006.1)) or (BATRMS_RS10155 or WP_003327006.1)
   MetaNetX MNXR2899

132. 3-hydroxyacyl-CoA dehydrogenase (3-oxohexanoyl-CoA), EC 1.1.1.35
   3-Oxohexanoyl-CoA + H+ + NADH <-> (S)-3-Hydroxyhexanoyl-CoA + NAD+  (cytosol)
   Genes: (BATRMS_RS10155 and (BATRMS_RS10155 or WP_003327006.1)) or (WP_003327006.1 or BATRMS_RS10155)
   MetaNetX MNXR2901

133. 3-hydroxyacyl-CoA dehydrogenase (3-oxooctanoyl-CoA), EC 1.1.1.35
   3-Oxooctanoyl-CoA + H+ + NADH <-> (S)-3-Hydroxyoctanoyl-CoA + NAD+  (cytosol)
   Genes: ((WP_003327006.1 or BATRMS_RS10155) and BATRMS_RS10155) or (BATRMS_RS10155 or WP_003327006.1)
   MetaNetX MNXR2902

134. 3-hydroxyacyl-CoA dehydratase (3-hydroxyoctanoyl-CoA), EC 4.2.1.17
   (S)-3-Hydroxyoctanoyl-CoA <-> H2O + trans-Oct-2-enoyl-CoA  (cytosol)
   Genes: WP_003328842.1 or BATRMS_RS04860 or WP_003327763.1 or WP_003328841.1 or WP_003327703.1 or BATRMS_RS05250 or WP_003325180.1
   MetaNetX MNXR1867

135. 3-hydroxyacyl-CoA dehydrogenase (3-oxodecanoyl-CoA), EC 1.1.1.35
   3-Oxodecanoyl-CoA + H+ + NADH <-> (S)-3-Hydroxydecanoyl-CoA + NAD+  (cytosol)
   Genes: (BATRMS_RS10155 and (WP_003327006.1 or BATRMS_RS10155)) or (WP_003327006.1 or BATRMS_RS10155)
   MetaNetX MNXR2903

136. 3-hydroxyacyl-CoA dehydratase (3-hydroxydecanoyl-CoA), EC 4.2.1.17
   (S)-3-Hydroxydecanoyl-CoA <-> trans-Dec-2-enoyl-CoA + H2O  (cytosol)
   Genes: WP_003327763.1 or WP_003328841.1 or BATRMS_RS04860 or WP_003328842.1 or WP_003325180.1 or BATRMS_RS05250 or WP_003327703.1
   MetaNetX MNXR1868

137. 3-hydroxyacyl-CoA dehydrogenase (3-oxododecanoyl-CoA), EC 1.1.1.35
   3-Oxododecanoyl-CoA + H+ + NADH <-> (S)-3-Hydroxydodecanoyl-CoA + NAD+  (cytosol)
   Genes: (BATRMS_RS10155 and (BATRMS_RS10155 or WP_003327006.1)) or (WP_003327006.1 or BATRMS_RS10155)
   MetaNetX MNXR2904

138. 3-hydroxyacyl-CoA dehydratase (3-hydroxydodecanoyl-CoA), EC 4.2.1.17
   (S)-3-Hydroxydodecanoyl-CoA <-> trans-Dodec-2-enoyl-CoA + H2O  (cytosol)
   Genes: WP_003327763.1 or WP_003328841.1 or BATRMS_RS04860 or WP_003328842.1 or WP_003325180.1 or WP_003327703.1 or BATRMS_RS05250
   MetaNetX MNXR1869

139. 3-hydroxyacyl-CoA dehydrogenase (3-oxotetradecanoyl-CoA), EC 1.1.1.35
   3-Oxotetradecanoyl-CoA + H+ + NADH <-> (S)-3-Hydroxytetradecanoyl-CoA + NAD+  (cytosol)
   Genes: ((BATRMS_RS10155 or WP_003327006.1) and BATRMS_RS10155) or (BATRMS_RS10155 or WP_003327006.1)
   MetaNetX MNXR2905

140. 3-hydroxyacyl-CoA dehydratase (3-hydroxytetradecanoyl-CoA), EC 4.2.1.17
   (S)-3-Hydroxytetradecanoyl-CoA <-> H2O + trans-Tetradec-2-enoyl-CoA  (cytosol)
   Genes: WP_003328842.1 or WP_003328841.1 or WP_003327763.1 or BATRMS_RS04860 or WP_003327703.1 or BATRMS_RS05250 or WP_003325180.1
   MetaNetX MNXR1870

141. 3-hydroxyacyl-CoA dehydrogenase (3-oxohexadecanoyl-CoA), EC 1.1.1.35
   3-oxopalmitoyl-CoA(4-) + H+ + NADH <-> (S)-3-Hydroxyhexadecanoyl-CoA + NAD+  (cytosol)
   Genes: (BATRMS_RS10155 and (BATRMS_RS10155 or WP_003327006.1)) or (WP_003327006.1 or BATRMS_RS10155)
   MetaNetX MNXR2906

142. 3-hydroxyacyl-CoA dehydratase (3-hydroxyhexadecanoyl-CoA), EC 4.2.1.17
   (S)-3-Hydroxyhexadecanoyl-CoA <-> H2O + trans-Hexadec-2-enoyl-CoA  (cytosol)
   Genes: WP_003325180.1 or WP_003327703.1 or BATRMS_RS05250 or WP_003327763.1 or WP_003328841.1 or BATRMS_RS04860 or WP_003328842.1
   MetaNetX MNXR1871

143. 3-hydroxyadipyl-CoA dehydrogenase (NADH), EC 1.1.1.35
   (3S)-3-Hydroxyadipyl-CoA + NAD+ -> H+ + NADH + 3-Oxoadipyl-CoA  (cytosol)
   Genes: (BATRMS_RS10155 and (WP_003327006.1 or BATRMS_RS10155)) or (BATRMS_RS10155 or WP_003327006.1)
   MetaNetX MNXR60328

144. beta-ketoacyl-ACP synthase, EC 2.3.1.41
   Acetyl-ACP + H+ + Malonyl-[acyl-carrier protein] -> acyl carrier protein + Acetoacetyl-ACP + CO2  (cytosol)
   Genes: (BATRMS_RS08205 or BATRMS_RS17125) and (BATRMS_RS08750 or BATRMS_RS08210)
   MetaNetX MNXR83172

145. 3-oxoacyl-[acyl-carrier-protein] reductase (n-C4:0), EC 1.1.1.100
   Acetoacetyl-ACP + H+ + NADPH <-> (3R)-3-Hydroxyacyl-[acyl-carrier protein] + NADP+  (cytosol)
   Genes: BATRMS_RS00290 or BATRMS_RS05880 or BATRMS_RS13405 or BATRMS_RS17135 or BATRMS_RS03705
   MetaNetX MNXR74285